KBase model GCF_000025485.1: Peptidoglycan biosynthesis
Organism: Allochromatium vinosum DSM 180
7 reactions and 4 genes.
The model file names no subsystems; reactions are grouped by the subsystem or pathway that their identifiers have in BiGG, VMH, KEGG or MetaCyc, so a group may be only a fragment of its pathway.

1. Undecaprenyl-diphosphate phosphohydrolase (rxn03901_c0), EC 3.6.1.27
   H2O + Bactoprenyl diphosphate → Phosphate + 2 H+ + Undecaprenylphosphate  (cytosol)
   Genes: ALVIN_RS10580

2. UDPMurAc(oyl-L-Ala-D-gamma-Glu-L-Lys-D-Ala-D-Ala):undecaprenyl-phosphate phospho-N-acetylmuramoyl-pentapeptide-transferase (rxn03903_c0), EC 2.7.8.13
   Undecaprenylphosphate + UDPMurAc(oyl-L-Ala-D-gamma-Glu-L-Lys-D-Ala-D-Ala) ⇌ UMP + MurAc(oyl-L-Ala-D-gamma-Glu-L-Lys-D-Ala-D-Ala)-diphospho- undecaprenol  (cytosol)
   Genes: ALVIN_RS00655

3. UDP-N-acetylmuramoyl-L-alanyl-gamma-D-glutamyl-meso-2,6-diaminopimeloyl-D-alanyl-D-alanine:undecaprenyl-phosphate phospho-N-acetylmuramoyl-pentapeptide-transferase (rxn03904_c0), EC 2.7.8.13
   Undecaprenylphosphate + UDP-N-acetylmuramoyl-L-alanyl-D-glutamyl-6-carboxy-L-lysyl-D-alanyl- D-alanine ⇌ UMP + Undecaprenyl-diphospho-N-acetylmuramoyl-L-alanyl-D-glutamyl-meso-2-6-diaminopimeloyl-D-alanyl-D-alanine  (cytosol)
   Genes: ALVIN_RS00655

4. UDP-N-acetyl-D-glucosamine:undecaprenyl-diphospho-N-acetylmuramoyl-L-alanyl-gamma-D-glutamyl-meso-2,6-diaminopimeloyl-D-alanyl-D-alanine 4-beta-N-acetylglucosaminlytransferase (rxn03408_c0), EC 2.4.1.227
   UDP-N-acetylglucosamine + Undecaprenyl-diphospho-N-acetylmuramoyl-L-alanyl-D-glutamyl-meso-2-6-diaminopimeloyl-D-alanyl-D-alanine ⇌ UDP + Undecaprenyl-diphospho-N-acetylmuramoyl--N-acetylglucosamine-L-ala-D-glu-meso-2-6-diaminopimeloyl-D-ala-D-ala  (cytosol)
   Genes: ALVIN_RS00670

5. Undecaprenyl-diphospho-N-acetylmuramoyl-(N-acetylglucosamine)- (rxn03409_c0), EC 6.3.1.2
   ATP + NH3 + Undecaprenyl-diphospho-N-acetylmuramoyl--N-acetylglucosamine-L-ala-D-glu-meso-2-6-diaminopimeloyl-D-ala-D-ala → ADP + Phosphate + H+ + Undecaprenyl-diphospho-N-acetylmuramoyl-(N-acetylglucosamine)-L-alanyl-D-glutaminyl-meso-2,6-diaminopimeloyl-D-alanyl-D-alanine  (cytosol)
   Genes: ALVIN_RS14965

6. UDP-N-acetyl-D-glucosamine:N-acetyl-alpha-D-muramyl(oyl-L-Ala-gamma-D-Glu-L-Lys-D-Ala-D-Ala)-diphosphoundecaprenol 4-beta-N-acetylglucosaminlytransferase (rxn03933_c0), EC 2.4.1.227
   UDP-N-acetylglucosamine + MurAc(oyl-L-Ala-D-gamma-Glu-L-Lys-D-Ala-D-Ala)-diphospho- undecaprenol ⇌ UDP + Undecaprenyl-diphospho-N-acetylmuramoyl-(N-acetylglucosamine)-L-alanyl-gamma-D-glutamyl-L-lysyl-D-alanyl-D-alanine  (cytosol)
   Genes: ALVIN_RS00670

7. Undecaprenyl-diphospho-N-acetylmuramoyl-(N-acetylglucosamine)-L-alanyl-gamma-D-glutamyl-L-lysyl-D-alanyl-D-alanine:ammonia ligase (ADP-forming) (rxn03407_c0), EC 6.3.5.-
   ATP + NH3 + Undecaprenyl-diphospho-N-acetylmuramoyl-(N-acetylglucosamine)-L-alanyl-gamma-D-glutamyl-L-lysyl-D-alanyl-D-alanine → ADP + Phosphate + H+ + Undecaprenyl-diphospho-N-acetylmuramoyl-(N-acetylglucosamine)-L-alanyl-D-isoglutaminyl-L-lysyl-D-alanyl-D-alanine  (cytosol)
   Genes: ALVIN_RS14965

Genes: ALVIN_RS00670, ALVIN_RS00655, ALVIN_RS14965, ALVIN_RS10580